Ubiquinone synthesis in Homo sapiens
Subsystem of Aedes_orthofinder_Recon3D (natJimenez/eukaryo_methods), a genome-scale metabolic model of Homo sapiens. It holds 4 reactions and 4 genes.
The model file names no subsystems; reactions are grouped by the subsystem or pathway that their identifiers have in BiGG, VMH, KEGG or MetaCyc, so a group may be only a fragment of its pathway.

- 2-Decaprenyl-6-methoxyphenol + 3 H+ + NADPH + O2 -> 2-Methoxy-6-All Trans-Decaprenyl-2-Methoxy-1,4-Benzoquinol + H2O + NADP+ in the mitochondria. HMR 6907, encoded by 5564252.
- 2-Methoxy-6-All Trans-Decaprenyl-2-Methoxy-1,4-Benzoquinol + S-Adenosyl-L-methionine -> 6-Methoxy-3-Methyl-2-All-Trans-Decaprenyl-1,4-Benzoquinol + S-Adenosyl-L-homocysteine + H+ in the mitochondria. 2-Methoxy-6-Polyprenyl-1, 4-Benzoquinol Methylase, encoded by 5570045.
- 6-Methoxy-3-Methyl-2-All-Trans-Decaprenyl-1,4-Benzoquinol + H+ + NADPH + O2 -> 3-Demethylubiquinol-10 + H2O + NADP+ in the mitochondria. HMR 6909, encoded by 5574741.
- 3-Demethylubiquinol-10 + S-Adenosyl-L-methionine -> S-Adenosyl-L-homocysteine + 3 H+ + Ubiquinol-10 in the mitochondria. 3-Demethylubiquinol 3-O-Methyltransferase, encoded by 5565506.